Reactions with no subsystem in Komagataella phaffii GS115 (part 82 of 117)
Subsystem of modelPP_COL (edkerk/pcSecYeastSpecies), a genome-scale metabolic model of Komagataella phaffii GS115. It holds 18080 reactions and 849 genes.

reaction | equation | compartment | EC | gene rule | PMID
r_PAS_chr2-1_0221_peptide_translation | 1646 H2O + 823 ATP + 823 GTP + 20 L-Tyrosyl-tRNA(Tyr) + 32 L-Alanyl-tRNA(Ala) + 11 L-Arginyl-tRNA(Arg) + 22 L-Asparaginyl-tRNA(Asn) + 6 L-Cysteinyl-tRNA(Cys) + 9 L-Glutaminyl-tRNA(Gln) + 25 Glycyl-tRNA(Gly) + 8 L-Histidyl-tRNA(His) + 27 L-Isoleucyl-tRNA(Ile) + 44 L-Leucyl-tRNA(Leu) + 37 L-Lysine-tRNA (Lys) + 8 L-Methionyl-tRNA (Met) + 23 L-Phenylalanyl-tRNA(Phe) + 15 L-Prolyl-tRNA(Pro) + 19 L-Seryl-tRNA(Ser) + 26 L-Threonyl-tRNA(Thr) + 7 L-Tryptophanyl-tRNA(Trp) + 18 L-Valyl-tRNA(Val) + 26 L-Aspartyl-tRNA(Asp) + 28 L-Glutamyl-tRNA(Glu) -> 1646 H+ + 1646 Phosphate + 823 ADP + 823 GDP + 20 tRNA(Tyr) + 32 tRNA(Ala) + 11 tRNA(Arg) + 22 tRNA(Asn) + 6 tRNA(Cys) + 9 tRNA(Gln) + 25 tRNA(Gly) + 8 tRNA(His) + 27 tRNA(Ile) + 44 tRNA(Leu) + 37 tRNA(Lys) + 8 tRNA(Met) + 23 tRNA(Phe) + 15 tRNA(Pro) + 19 tRNA(Ser) + 26 tRNA(Thr) + 7 tRNA(Trp) + 18 tRNA(Val) + 26 tRNA(Asp) + 28 tRNA (Glu) + PAS_chr2-1_0221_peptide | cytoplasm | - | - | -
r_PAS_chr2-1_0223_peptide_translation | 294 H2O + 147 ATP + 147 GTP + 3 L-Tyrosyl-tRNA(Tyr) + 2 L-Alanyl-tRNA(Ala) + 6 L-Arginyl-tRNA(Arg) + L-Asparaginyl-tRNA(Asn) + 4 L-Cysteinyl-tRNA(Cys) + L-Glutaminyl-tRNA(Gln) + 4 Glycyl-tRNA(Gly) + L-Histidyl-tRNA(His) + 3 L-Isoleucyl-tRNA(Ile) + 10 L-Leucyl-tRNA(Leu) + 8 L-Lysine-tRNA (Lys) + 3 L-Methionyl-tRNA (Met) + 3 L-Phenylalanyl-tRNA(Phe) + 2 L-Prolyl-tRNA(Pro) + 2 L-Seryl-tRNA(Ser) + L-Threonyl-tRNA(Thr) + L-Tryptophanyl-tRNA(Trp) + 5 L-Valyl-tRNA(Val) + 7 L-Aspartyl-tRNA(Asp) + 6 L-Glutamyl-tRNA(Glu) -> 294 H+ + 294 Phosphate + 147 ADP + 147 GDP + 3 tRNA(Tyr) + 2 tRNA(Ala) + 6 tRNA(Arg) + tRNA(Asn) + 4 tRNA(Cys) + tRNA(Gln) + 4 tRNA(Gly) + tRNA(His) + 3 tRNA(Ile) + 10 tRNA(Leu) + 8 tRNA(Lys) + 3 tRNA(Met) + 3 tRNA(Phe) + 2 tRNA(Pro) + 2 tRNA(Ser) + tRNA(Thr) + tRNA(Trp) + 5 tRNA(Val) + 7 tRNA(Asp) + 6 tRNA (Glu) + PAS_chr2-1_0223_peptide | cytoplasm | - | - | -
r_PAS_chr2-1_0224_peptide_translation | 1306 H2O + 653 ATP + 653 GTP + 9 L-Tyrosyl-tRNA(Tyr) + 6 L-Alanyl-tRNA(Ala) + 5 L-Arginyl-tRNA(Arg) + 25 L-Asparaginyl-tRNA(Asn) + 3 L-Cysteinyl-tRNA(Cys) + 16 L-Glutaminyl-tRNA(Gln) + 13 Glycyl-tRNA(Gly) + 9 L-Histidyl-tRNA(His) + 27 L-Isoleucyl-tRNA(Ile) + 46 L-Leucyl-tRNA(Leu) + 29 L-Lysine-tRNA (Lys) + 6 L-Methionyl-tRNA (Met) + 16 L-Phenylalanyl-tRNA(Phe) + 15 L-Prolyl-tRNA(Pro) + 25 L-Seryl-tRNA(Ser) + 24 L-Threonyl-tRNA(Thr) + L-Tryptophanyl-tRNA(Trp) + 19 L-Valyl-tRNA(Val) + 14 L-Aspartyl-tRNA(Asp) + 18 L-Glutamyl-tRNA(Glu) -> 1306 H+ + 1306 Phosphate + 653 ADP + 653 GDP + 9 tRNA(Tyr) + 6 tRNA(Ala) + 5 tRNA(Arg) + 25 tRNA(Asn) + 3 tRNA(Cys) + 16 tRNA(Gln) + 13 tRNA(Gly) + 9 tRNA(His) + 27 tRNA(Ile) + 46 tRNA(Leu) + 29 tRNA(Lys) + 6 tRNA(Met) + 16 tRNA(Phe) + 15 tRNA(Pro) + 25 tRNA(Ser) + 24 tRNA(Thr) + tRNA(Trp) + 19 tRNA(Val) + 14 tRNA(Asp) + 18 tRNA (Glu) + PAS_chr2-1_0224_peptide | cytoplasm | - | - | -
r_PAS_chr2-1_0226_peptide_translation | 1054 H2O + 527 ATP + 527 GTP + 9 L-Tyrosyl-tRNA(Tyr) + 16 L-Alanyl-tRNA(Ala) + 15 L-Arginyl-tRNA(Arg) + 10 L-Asparaginyl-tRNA(Asn) + 4 L-Cysteinyl-tRNA(Cys) + 17 L-Glutaminyl-tRNA(Gln) + 14 Glycyl-tRNA(Gly) + 4 L-Histidyl-tRNA(His) + 14 L-Isoleucyl-tRNA(Ile) + 17 L-Leucyl-tRNA(Leu) + 15 L-Lysine-tRNA (Lys) + 17 L-Methionyl-tRNA (Met) + 17 L-Phenylalanyl-tRNA(Phe) + 19 L-Prolyl-tRNA(Pro) + 20 L-Seryl-tRNA(Ser) + 18 L-Threonyl-tRNA(Thr) + 2 L-Tryptophanyl-tRNA(Trp) + 13 L-Valyl-tRNA(Val) + 10 L-Aspartyl-tRNA(Asp) + 12 L-Glutamyl-tRNA(Glu) -> 1054 H+ + 1054 Phosphate + 527 ADP + 527 GDP + 9 tRNA(Tyr) + 16 tRNA(Ala) + 15 tRNA(Arg) + 10 tRNA(Asn) + 4 tRNA(Cys) + 17 tRNA(Gln) + 14 tRNA(Gly) + 4 tRNA(His) + 14 tRNA(Ile) + 17 tRNA(Leu) + 15 tRNA(Lys) + 17 tRNA(Met) + 17 tRNA(Phe) + 19 tRNA(Pro) + 20 tRNA(Ser) + 18 tRNA(Thr) + 2 tRNA(Trp) + 13 tRNA(Val) + 10 tRNA(Asp) + 12 tRNA (Glu) + PAS_chr2-1_0226_peptide | cytoplasm | - | - | -
r_PAS_chr2-1_0230_peptide_translation | 1274 H2O + 637 ATP + 637 GTP + 13 L-Tyrosyl-tRNA(Tyr) + 16 L-Alanyl-tRNA(Ala) + 11 L-Arginyl-tRNA(Arg) + 27 L-Asparaginyl-tRNA(Asn) + 5 L-Cysteinyl-tRNA(Cys) + 13 L-Glutaminyl-tRNA(Gln) + 15 Glycyl-tRNA(Gly) + 7 L-Histidyl-tRNA(His) + 14 L-Isoleucyl-tRNA(Ile) + 41 L-Leucyl-tRNA(Leu) + 22 L-Lysine-tRNA (Lys) + 3 L-Methionyl-tRNA (Met) + 16 L-Phenylalanyl-tRNA(Phe) + 8 L-Prolyl-tRNA(Pro) + 41 L-Seryl-tRNA(Ser) + 13 L-Threonyl-tRNA(Thr) + 5 L-Tryptophanyl-tRNA(Trp) + 14 L-Valyl-tRNA(Val) + 22 L-Aspartyl-tRNA(Asp) + 12 L-Glutamyl-tRNA(Glu) -> 1274 H+ + 1274 Phosphate + 637 ADP + 637 GDP + 13 tRNA(Tyr) + 16 tRNA(Ala) + 11 tRNA(Arg) + 27 tRNA(Asn) + 5 tRNA(Cys) + 13 tRNA(Gln) + 15 tRNA(Gly) + 7 tRNA(His) + 14 tRNA(Ile) + 41 tRNA(Leu) + 22 tRNA(Lys) + 3 tRNA(Met) + 16 tRNA(Phe) + 8 tRNA(Pro) + 41 tRNA(Ser) + 13 tRNA(Thr) + 5 tRNA(Trp) + 14 tRNA(Val) + 22 tRNA(Asp) + 12 tRNA (Glu) + PAS_chr2-1_0230_peptide | cytoplasm | - | - | -
r_PAS_chr2-1_0235_peptide_translation | 2310 H2O + 1155 ATP + 1155 GTP + 19 L-Tyrosyl-tRNA(Tyr) + 65 L-Alanyl-tRNA(Ala) + 19 L-Arginyl-tRNA(Arg) + 22 L-Asparaginyl-tRNA(Asn) + 10 L-Cysteinyl-tRNA(Cys) + 14 L-Glutaminyl-tRNA(Gln) + 45 Glycyl-tRNA(Gly) + 10 L-Histidyl-tRNA(His) + 46 L-Isoleucyl-tRNA(Ile) + 49 L-Leucyl-tRNA(Leu) + 25 L-Lysine-tRNA (Lys) + 16 L-Methionyl-tRNA (Met) + 35 L-Phenylalanyl-tRNA(Phe) + 20 L-Prolyl-tRNA(Pro) + 40 L-Seryl-tRNA(Ser) + 34 L-Threonyl-tRNA(Thr) + 20 L-Tryptophanyl-tRNA(Trp) + 43 L-Valyl-tRNA(Val) + 26 L-Aspartyl-tRNA(Asp) + 19 L-Glutamyl-tRNA(Glu) -> 2310 H+ + 2310 Phosphate + 1155 ADP + 1155 GDP + 19 tRNA(Tyr) + 65 tRNA(Ala) + 19 tRNA(Arg) + 22 tRNA(Asn) + 10 tRNA(Cys) + 14 tRNA(Gln) + 45 tRNA(Gly) + 10 tRNA(His) + 46 tRNA(Ile) + 49 tRNA(Leu) + 25 tRNA(Lys) + 16 tRNA(Met) + 35 tRNA(Phe) + 20 tRNA(Pro) + 40 tRNA(Ser) + 34 tRNA(Thr) + 20 tRNA(Trp) + 43 tRNA(Val) + 26 tRNA(Asp) + 19 tRNA (Glu) + PAS_chr2-1_0235_peptide | cytoplasm | - | - | -
r_PAS_chr2-1_0238_peptide_translation | 1342 H2O + 671 ATP + 671 GTP + 6 L-Tyrosyl-tRNA(Tyr) + 35 L-Alanyl-tRNA(Ala) + 9 L-Arginyl-tRNA(Arg) + 13 L-Asparaginyl-tRNA(Asn) + 9 L-Glutaminyl-tRNA(Gln) + 30 Glycyl-tRNA(Gly) + 6 L-Histidyl-tRNA(His) + 16 L-Isoleucyl-tRNA(Ile) + 31 L-Leucyl-tRNA(Leu) + 23 L-Lysine-tRNA (Lys) + 6 L-Methionyl-tRNA (Met) + 11 L-Phenylalanyl-tRNA(Phe) + 19 L-Prolyl-tRNA(Pro) + 29 L-Seryl-tRNA(Ser) + 24 L-Threonyl-tRNA(Thr) + 34 L-Valyl-tRNA(Val) + 18 L-Aspartyl-tRNA(Asp) + 16 L-Glutamyl-tRNA(Glu) -> 1342 H+ + 1342 Phosphate + 671 ADP + 671 GDP + 6 tRNA(Tyr) + 35 tRNA(Ala) + 9 tRNA(Arg) + 13 tRNA(Asn) + 9 tRNA(Gln) + 30 tRNA(Gly) + 6 tRNA(His) + 16 tRNA(Ile) + 31 tRNA(Leu) + 23 tRNA(Lys) + 6 tRNA(Met) + 11 tRNA(Phe) + 19 tRNA(Pro) + 29 tRNA(Ser) + 24 tRNA(Thr) + 34 tRNA(Val) + 18 tRNA(Asp) + 16 tRNA (Glu) + PAS_chr2-1_0238_peptide | cytoplasm | - | - | -
r_PAS_chr2-1_0242_peptide_translation | 1722 H2O + 861 ATP + 861 GTP + 15 L-Tyrosyl-tRNA(Tyr) + 30 L-Alanyl-tRNA(Ala) + 27 L-Arginyl-tRNA(Arg) + 17 L-Asparaginyl-tRNA(Asn) + 3 L-Cysteinyl-tRNA(Cys) + 18 L-Glutaminyl-tRNA(Gln) + 26 Glycyl-tRNA(Gly) + 12 L-Histidyl-tRNA(His) + 21 L-Isoleucyl-tRNA(Ile) + 41 L-Leucyl-tRNA(Leu) + 27 L-Lysine-tRNA (Lys) + 9 L-Methionyl-tRNA (Met) + 21 L-Phenylalanyl-tRNA(Phe) + 22 L-Prolyl-tRNA(Pro) + 40 L-Seryl-tRNA(Ser) + 12 L-Threonyl-tRNA(Thr) + 8 L-Tryptophanyl-tRNA(Trp) + 28 L-Valyl-tRNA(Val) + 22 L-Aspartyl-tRNA(Asp) + 31 L-Glutamyl-tRNA(Glu) -> 1722 H+ + 1722 Phosphate + 861 ADP + 861 GDP + 15 tRNA(Tyr) + 30 tRNA(Ala) + 27 tRNA(Arg) + 17 tRNA(Asn) + 3 tRNA(Cys) + 18 tRNA(Gln) + 26 tRNA(Gly) + 12 tRNA(His) + 21 tRNA(Ile) + 41 tRNA(Leu) + 27 tRNA(Lys) + 9 tRNA(Met) + 21 tRNA(Phe) + 22 tRNA(Pro) + 40 tRNA(Ser) + 12 tRNA(Thr) + 8 tRNA(Trp) + 28 tRNA(Val) + 22 tRNA(Asp) + 31 tRNA (Glu) + PAS_chr2-1_0242_peptide | cytoplasm | - | - | -
r_PAS_chr2-1_0246_peptide_translation | 1550 H2O + 775 ATP + 775 GTP + 16 L-Tyrosyl-tRNA(Tyr) + 22 L-Alanyl-tRNA(Ala) + 17 L-Arginyl-tRNA(Arg) + 23 L-Asparaginyl-tRNA(Asn) + 16 L-Glutaminyl-tRNA(Gln) + 14 Glycyl-tRNA(Gly) + 7 L-Histidyl-tRNA(His) + 25 L-Isoleucyl-tRNA(Ile) + 46 L-Leucyl-tRNA(Leu) + 28 L-Lysine-tRNA (Lys) + 3 L-Methionyl-tRNA (Met) + 17 L-Phenylalanyl-tRNA(Phe) + 12 L-Prolyl-tRNA(Pro) + 26 L-Seryl-tRNA(Ser) + 23 L-Threonyl-tRNA(Thr) + 4 L-Tryptophanyl-tRNA(Trp) + 33 L-Valyl-tRNA(Val) + 28 L-Aspartyl-tRNA(Asp) + 27 L-Glutamyl-tRNA(Glu) -> 1550 H+ + 1550 Phosphate + 775 ADP + 775 GDP + 16 tRNA(Tyr) + 22 tRNA(Ala) + 17 tRNA(Arg) + 23 tRNA(Asn) + 16 tRNA(Gln) + 14 tRNA(Gly) + 7 tRNA(His) + 25 tRNA(Ile) + 46 tRNA(Leu) + 28 tRNA(Lys) + 3 tRNA(Met) + 17 tRNA(Phe) + 12 tRNA(Pro) + 26 tRNA(Ser) + 23 tRNA(Thr) + 4 tRNA(Trp) + 33 tRNA(Val) + 28 tRNA(Asp) + 27 tRNA (Glu) + PAS_chr2-1_0246_peptide | cytoplasm | - | - | -
r_PAS_chr2-1_0256_peptide_translation | 3006 H2O + 1503 ATP + 1503 GTP + 34 L-Tyrosyl-tRNA(Tyr) + 32 L-Alanyl-tRNA(Ala) + 29 L-Arginyl-tRNA(Arg) + 34 L-Asparaginyl-tRNA(Asn) + 9 L-Cysteinyl-tRNA(Cys) + 21 L-Glutaminyl-tRNA(Gln) + 54 Glycyl-tRNA(Gly) + 23 L-Histidyl-tRNA(His) + 39 L-Isoleucyl-tRNA(Ile) + 84 L-Leucyl-tRNA(Leu) + 35 L-Lysine-tRNA (Lys) + 17 L-Methionyl-tRNA (Met) + 48 L-Phenylalanyl-tRNA(Phe) + 36 L-Prolyl-tRNA(Pro) + 62 L-Seryl-tRNA(Ser) + 47 L-Threonyl-tRNA(Thr) + 22 L-Tryptophanyl-tRNA(Trp) + 61 L-Valyl-tRNA(Val) + 38 L-Aspartyl-tRNA(Asp) + 26 L-Glutamyl-tRNA(Glu) -> 3006 H+ + 3006 Phosphate + 1503 ADP + 1503 GDP + 34 tRNA(Tyr) + 32 tRNA(Ala) + 29 tRNA(Arg) + 34 tRNA(Asn) + 9 tRNA(Cys) + 21 tRNA(Gln) + 54 tRNA(Gly) + 23 tRNA(His) + 39 tRNA(Ile) + 84 tRNA(Leu) + 35 tRNA(Lys) + 17 tRNA(Met) + 48 tRNA(Phe) + 36 tRNA(Pro) + 62 tRNA(Ser) + 47 tRNA(Thr) + 22 tRNA(Trp) + 61 tRNA(Val) + 38 tRNA(Asp) + 26 tRNA (Glu) + PAS_chr2-1_0256_peptide | cytoplasm | - | - | -
r_PAS_chr2-1_0257_peptide_translation | 1742 H2O + 871 ATP + 871 GTP + 13 L-Tyrosyl-tRNA(Tyr) + 43 L-Alanyl-tRNA(Ala) + 12 L-Arginyl-tRNA(Arg) + 14 L-Asparaginyl-tRNA(Asn) + 7 L-Cysteinyl-tRNA(Cys) + 11 L-Glutaminyl-tRNA(Gln) + 33 Glycyl-tRNA(Gly) + 4 L-Histidyl-tRNA(His) + 31 L-Isoleucyl-tRNA(Ile) + 58 L-Leucyl-tRNA(Leu) + 11 L-Lysine-tRNA (Lys) + 11 L-Methionyl-tRNA (Met) + 32 L-Phenylalanyl-tRNA(Phe) + 14 L-Prolyl-tRNA(Pro) + 43 L-Seryl-tRNA(Ser) + 20 L-Threonyl-tRNA(Thr) + 7 L-Tryptophanyl-tRNA(Trp) + 43 L-Valyl-tRNA(Val) + 12 L-Aspartyl-tRNA(Asp) + 16 L-Glutamyl-tRNA(Glu) -> 1742 H+ + 1742 Phosphate + 871 ADP + 871 GDP + 13 tRNA(Tyr) + 43 tRNA(Ala) + 12 tRNA(Arg) + 14 tRNA(Asn) + 7 tRNA(Cys) + 11 tRNA(Gln) + 33 tRNA(Gly) + 4 tRNA(His) + 31 tRNA(Ile) + 58 tRNA(Leu) + 11 tRNA(Lys) + 11 tRNA(Met) + 32 tRNA(Phe) + 14 tRNA(Pro) + 43 tRNA(Ser) + 20 tRNA(Thr) + 7 tRNA(Trp) + 43 tRNA(Val) + 12 tRNA(Asp) + 16 tRNA (Glu) + PAS_chr2-1_0257_peptide | cytoplasm | - | - | -
r_PAS_chr2-1_0263_peptide_translation | 7026 H2O + 3513 ATP + 3513 GTP + 75 L-Tyrosyl-tRNA(Tyr) + 86 L-Alanyl-tRNA(Ala) + 84 L-Arginyl-tRNA(Arg) + 92 L-Asparaginyl-tRNA(Asn) + 29 L-Cysteinyl-tRNA(Cys) + 61 L-Glutaminyl-tRNA(Gln) + 84 Glycyl-tRNA(Gly) + 36 L-Histidyl-tRNA(His) + 158 L-Isoleucyl-tRNA(Ile) + 228 L-Leucyl-tRNA(Leu) + 86 L-Lysine-tRNA (Lys) + 33 L-Methionyl-tRNA (Met) + 119 L-Phenylalanyl-tRNA(Phe) + 72 L-Prolyl-tRNA(Pro) + 157 L-Seryl-tRNA(Ser) + 88 L-Threonyl-tRNA(Thr) + 31 L-Tryptophanyl-tRNA(Trp) + 80 L-Valyl-tRNA(Val) + 70 L-Aspartyl-tRNA(Asp) + 87 L-Glutamyl-tRNA(Glu) -> 7026 H+ + 7026 Phosphate + 3513 ADP + 3513 GDP + 75 tRNA(Tyr) + 86 tRNA(Ala) + 84 tRNA(Arg) + 92 tRNA(Asn) + 29 tRNA(Cys) + 61 tRNA(Gln) + 84 tRNA(Gly) + 36 tRNA(His) + 158 tRNA(Ile) + 228 tRNA(Leu) + 86 tRNA(Lys) + 33 tRNA(Met) + 119 tRNA(Phe) + 72 tRNA(Pro) + 157 tRNA(Ser) + 88 tRNA(Thr) + 31 tRNA(Trp) + 80 tRNA(Val) + 70 tRNA(Asp) + 87 tRNA (Glu) + PAS_chr2-1_0263_peptide | cytoplasm | - | - | -
r_PAS_chr2-1_0269_peptide_translation | 2014 H2O + 1007 ATP + 1007 GTP + 20 L-Tyrosyl-tRNA(Tyr) + 31 L-Alanyl-tRNA(Ala) + 14 L-Arginyl-tRNA(Arg) + 25 L-Asparaginyl-tRNA(Asn) + L-Cysteinyl-tRNA(Cys) + 14 L-Glutaminyl-tRNA(Gln) + 25 Glycyl-tRNA(Gly) + 8 L-Histidyl-tRNA(His) + 37 L-Isoleucyl-tRNA(Ile) + 43 L-Leucyl-tRNA(Leu) + 37 L-Lysine-tRNA (Lys) + 8 L-Methionyl-tRNA (Met) + 26 L-Phenylalanyl-tRNA(Phe) + 20 L-Prolyl-tRNA(Pro) + 42 L-Seryl-tRNA(Ser) + 42 L-Threonyl-tRNA(Thr) + 4 L-Tryptophanyl-tRNA(Trp) + 38 L-Valyl-tRNA(Val) + 38 L-Aspartyl-tRNA(Asp) + 30 L-Glutamyl-tRNA(Glu) -> 2014 H+ + 2014 Phosphate + 1007 ADP + 1007 GDP + 20 tRNA(Tyr) + 31 tRNA(Ala) + 14 tRNA(Arg) + 25 tRNA(Asn) + tRNA(Cys) + 14 tRNA(Gln) + 25 tRNA(Gly) + 8 tRNA(His) + 37 tRNA(Ile) + 43 tRNA(Leu) + 37 tRNA(Lys) + 8 tRNA(Met) + 26 tRNA(Phe) + 20 tRNA(Pro) + 42 tRNA(Ser) + 42 tRNA(Thr) + 4 tRNA(Trp) + 38 tRNA(Val) + 38 tRNA(Asp) + 30 tRNA (Glu) + PAS_chr2-1_0269_peptide | cytoplasm | - | - | -
r_PAS_chr2-1_0273_peptide_translation | 1218 H2O + 609 ATP + 609 GTP + 12 L-Tyrosyl-tRNA(Tyr) + 14 L-Alanyl-tRNA(Ala) + 9 L-Arginyl-tRNA(Arg) + 18 L-Asparaginyl-tRNA(Asn) + 5 L-Cysteinyl-tRNA(Cys) + 11 L-Glutaminyl-tRNA(Gln) + 20 Glycyl-tRNA(Gly) + 9 L-Histidyl-tRNA(His) + 15 L-Isoleucyl-tRNA(Ile) + 38 L-Leucyl-tRNA(Leu) + 15 L-Lysine-tRNA (Lys) + 7 L-Methionyl-tRNA (Met) + 17 L-Phenylalanyl-tRNA(Phe) + 12 L-Prolyl-tRNA(Pro) + 24 L-Seryl-tRNA(Ser) + 16 L-Threonyl-tRNA(Thr) + 2 L-Tryptophanyl-tRNA(Trp) + 24 L-Valyl-tRNA(Val) + 17 L-Aspartyl-tRNA(Asp) + 19 L-Glutamyl-tRNA(Glu) -> 1218 H+ + 1218 Phosphate + 609 ADP + 609 GDP + 12 tRNA(Tyr) + 14 tRNA(Ala) + 9 tRNA(Arg) + 18 tRNA(Asn) + 5 tRNA(Cys) + 11 tRNA(Gln) + 20 tRNA(Gly) + 9 tRNA(His) + 15 tRNA(Ile) + 38 tRNA(Leu) + 15 tRNA(Lys) + 7 tRNA(Met) + 17 tRNA(Phe) + 12 tRNA(Pro) + 24 tRNA(Ser) + 16 tRNA(Thr) + 2 tRNA(Trp) + 24 tRNA(Val) + 17 tRNA(Asp) + 19 tRNA (Glu) + PAS_chr2-1_0273_peptide | cytoplasm | - | - | -
r_PAS_chr2-1_0279_peptide_translation | 2214 H2O + 1107 ATP + 1107 GTP + 25 L-Tyrosyl-tRNA(Tyr) + 25 L-Alanyl-tRNA(Ala) + 31 L-Arginyl-tRNA(Arg) + 28 L-Asparaginyl-tRNA(Asn) + 6 L-Cysteinyl-tRNA(Cys) + 14 L-Glutaminyl-tRNA(Gln) + 29 Glycyl-tRNA(Gly) + 14 L-Histidyl-tRNA(His) + 35 L-Isoleucyl-tRNA(Ile) + 67 L-Leucyl-tRNA(Leu) + 29 L-Lysine-tRNA (Lys) + 16 L-Methionyl-tRNA (Met) + 32 L-Phenylalanyl-tRNA(Phe) + 21 L-Prolyl-tRNA(Pro) + 42 L-Seryl-tRNA(Ser) + 37 L-Threonyl-tRNA(Thr) + 9 L-Tryptophanyl-tRNA(Trp) + 42 L-Valyl-tRNA(Val) + 25 L-Aspartyl-tRNA(Asp) + 26 L-Glutamyl-tRNA(Glu) -> 2214 H+ + 2214 Phosphate + 1107 ADP + 1107 GDP + 25 tRNA(Tyr) + 25 tRNA(Ala) + 31 tRNA(Arg) + 28 tRNA(Asn) + 6 tRNA(Cys) + 14 tRNA(Gln) + 29 tRNA(Gly) + 14 tRNA(His) + 35 tRNA(Ile) + 67 tRNA(Leu) + 29 tRNA(Lys) + 16 tRNA(Met) + 32 tRNA(Phe) + 21 tRNA(Pro) + 42 tRNA(Ser) + 37 tRNA(Thr) + 9 tRNA(Trp) + 42 tRNA(Val) + 25 tRNA(Asp) + 26 tRNA (Glu) + PAS_chr2-1_0279_peptide | cytoplasm | - | - | -
r_PAS_chr2-1_0280_peptide_translation | 5882 H2O + 2941 ATP + 2941 GTP + 66 L-Tyrosyl-tRNA(Tyr) + 114 L-Alanyl-tRNA(Ala) + 63 L-Arginyl-tRNA(Arg) + 63 L-Asparaginyl-tRNA(Asn) + 17 L-Cysteinyl-tRNA(Cys) + 63 L-Glutaminyl-tRNA(Gln) + 91 Glycyl-tRNA(Gly) + 25 L-Histidyl-tRNA(His) + 80 L-Isoleucyl-tRNA(Ile) + 149 L-Leucyl-tRNA(Leu) + 59 L-Lysine-tRNA (Lys) + 38 L-Methionyl-tRNA (Met) + 92 L-Phenylalanyl-tRNA(Phe) + 60 L-Prolyl-tRNA(Pro) + 113 L-Seryl-tRNA(Ser) + 85 L-Threonyl-tRNA(Thr) + 20 L-Tryptophanyl-tRNA(Trp) + 117 L-Valyl-tRNA(Val) + 70 L-Aspartyl-tRNA(Asp) + 85 L-Glutamyl-tRNA(Glu) -> 5882 H+ + 5882 Phosphate + 2941 ADP + 2941 GDP + 66 tRNA(Tyr) + 114 tRNA(Ala) + 63 tRNA(Arg) + 63 tRNA(Asn) + 17 tRNA(Cys) + 63 tRNA(Gln) + 91 tRNA(Gly) + 25 tRNA(His) + 80 tRNA(Ile) + 149 tRNA(Leu) + 59 tRNA(Lys) + 38 tRNA(Met) + 92 tRNA(Phe) + 60 tRNA(Pro) + 113 tRNA(Ser) + 85 tRNA(Thr) + 20 tRNA(Trp) + 117 tRNA(Val) + 70 tRNA(Asp) + 85 tRNA (Glu) + PAS_chr2-1_0280_peptide | cytoplasm | - | - | -
r_PAS_chr2-1_0292_peptide_translation | 810 H2O + 405 ATP + 405 GTP + 7 L-Tyrosyl-tRNA(Tyr) + 12 L-Alanyl-tRNA(Ala) + 3 L-Arginyl-tRNA(Arg) + 13 L-Asparaginyl-tRNA(Asn) + 6 L-Cysteinyl-tRNA(Cys) + 13 L-Glutaminyl-tRNA(Gln) + 10 Glycyl-tRNA(Gly) + 6 L-Histidyl-tRNA(His) + 13 L-Isoleucyl-tRNA(Ile) + 14 L-Leucyl-tRNA(Leu) + 11 L-Lysine-tRNA (Lys) + 5 L-Methionyl-tRNA (Met) + 7 L-Phenylalanyl-tRNA(Phe) + 13 L-Prolyl-tRNA(Pro) + 12 L-Seryl-tRNA(Ser) + 21 L-Threonyl-tRNA(Thr) + 2 L-Tryptophanyl-tRNA(Trp) + 15 L-Valyl-tRNA(Val) + 9 L-Aspartyl-tRNA(Asp) + 10 L-Glutamyl-tRNA(Glu) -> 810 H+ + 810 Phosphate + 405 ADP + 405 GDP + 7 tRNA(Tyr) + 12 tRNA(Ala) + 3 tRNA(Arg) + 13 tRNA(Asn) + 6 tRNA(Cys) + 13 tRNA(Gln) + 10 tRNA(Gly) + 6 tRNA(His) + 13 tRNA(Ile) + 14 tRNA(Leu) + 11 tRNA(Lys) + 5 tRNA(Met) + 7 tRNA(Phe) + 13 tRNA(Pro) + 12 tRNA(Ser) + 21 tRNA(Thr) + 2 tRNA(Trp) + 15 tRNA(Val) + 9 tRNA(Asp) + 10 tRNA (Glu) + PAS_chr2-1_0292_peptide | cytoplasm | - | - | -
r_PAS_chr2-1_0303_peptide_translation | 1750 H2O + 875 ATP + 875 GTP + 15 L-Tyrosyl-tRNA(Tyr) + 27 L-Alanyl-tRNA(Ala) + 17 L-Arginyl-tRNA(Arg) + 16 L-Asparaginyl-tRNA(Asn) + 7 L-Cysteinyl-tRNA(Cys) + 11 L-Glutaminyl-tRNA(Gln) + 28 Glycyl-tRNA(Gly) + 19 L-Histidyl-tRNA(His) + 40 L-Isoleucyl-tRNA(Ile) + 36 L-Leucyl-tRNA(Leu) + 26 L-Lysine-tRNA (Lys) + 12 L-Methionyl-tRNA (Met) + 24 L-Phenylalanyl-tRNA(Phe) + 19 L-Prolyl-tRNA(Pro) + 25 L-Seryl-tRNA(Ser) + 31 L-Threonyl-tRNA(Thr) + 4 L-Tryptophanyl-tRNA(Trp) + 41 L-Valyl-tRNA(Val) + 17 L-Aspartyl-tRNA(Asp) + 22 L-Glutamyl-tRNA(Glu) -> 1750 H+ + 1750 Phosphate + 875 ADP + 875 GDP + 15 tRNA(Tyr) + 27 tRNA(Ala) + 17 tRNA(Arg) + 16 tRNA(Asn) + 7 tRNA(Cys) + 11 tRNA(Gln) + 28 tRNA(Gly) + 19 tRNA(His) + 40 tRNA(Ile) + 36 tRNA(Leu) + 26 tRNA(Lys) + 12 tRNA(Met) + 24 tRNA(Phe) + 19 tRNA(Pro) + 25 tRNA(Ser) + 31 tRNA(Thr) + 4 tRNA(Trp) + 41 tRNA(Val) + 17 tRNA(Asp) + 22 tRNA (Glu) + PAS_chr2-1_0303_peptide | cytoplasm | - | - | -
r_PAS_chr2-1_0307_peptide_translation | 3150 H2O + 1575 ATP + 1575 GTP + 48 L-Tyrosyl-tRNA(Tyr) + 43 L-Alanyl-tRNA(Ala) + 30 L-Arginyl-tRNA(Arg) + 65 L-Asparaginyl-tRNA(Asn) + 6 L-Cysteinyl-tRNA(Cys) + 21 L-Glutaminyl-tRNA(Gln) + 43 Glycyl-tRNA(Gly) + 11 L-Histidyl-tRNA(His) + 36 L-Isoleucyl-tRNA(Ile) + 62 L-Leucyl-tRNA(Leu) + 31 L-Lysine-tRNA (Lys) + 12 L-Methionyl-tRNA (Met) + 45 L-Phenylalanyl-tRNA(Phe) + 33 L-Prolyl-tRNA(Pro) + 49 L-Seryl-tRNA(Ser) + 65 L-Threonyl-tRNA(Thr) + 15 L-Tryptophanyl-tRNA(Trp) + 50 L-Valyl-tRNA(Val) + 64 L-Aspartyl-tRNA(Asp) + 58 L-Glutamyl-tRNA(Glu) -> 3150 H+ + 3150 Phosphate + 1575 ADP + 1575 GDP + 48 tRNA(Tyr) + 43 tRNA(Ala) + 30 tRNA(Arg) + 65 tRNA(Asn) + 6 tRNA(Cys) + 21 tRNA(Gln) + 43 tRNA(Gly) + 11 tRNA(His) + 36 tRNA(Ile) + 62 tRNA(Leu) + 31 tRNA(Lys) + 12 tRNA(Met) + 45 tRNA(Phe) + 33 tRNA(Pro) + 49 tRNA(Ser) + 65 tRNA(Thr) + 15 tRNA(Trp) + 50 tRNA(Val) + 64 tRNA(Asp) + 58 tRNA (Glu) + PAS_chr2-1_0307_peptide | cytoplasm | - | - | -
r_PAS_chr2-1_0308_peptide_translation | 2022 H2O + 1011 ATP + 1011 GTP + 24 L-Tyrosyl-tRNA(Tyr) + 27 L-Alanyl-tRNA(Ala) + 24 L-Arginyl-tRNA(Arg) + 23 L-Asparaginyl-tRNA(Asn) + 3 L-Cysteinyl-tRNA(Cys) + 15 L-Glutaminyl-tRNA(Gln) + 33 Glycyl-tRNA(Gly) + 12 L-Histidyl-tRNA(His) + 34 L-Isoleucyl-tRNA(Ile) + 44 L-Leucyl-tRNA(Leu) + 44 L-Lysine-tRNA (Lys) + 8 L-Methionyl-tRNA (Met) + 26 L-Phenylalanyl-tRNA(Phe) + 26 L-Prolyl-tRNA(Pro) + 27 L-Seryl-tRNA(Ser) + 21 L-Threonyl-tRNA(Thr) + 5 L-Tryptophanyl-tRNA(Trp) + 35 L-Valyl-tRNA(Val) + 33 L-Aspartyl-tRNA(Asp) + 41 L-Glutamyl-tRNA(Glu) -> 2022 H+ + 2022 Phosphate + 1011 ADP + 1011 GDP + 24 tRNA(Tyr) + 27 tRNA(Ala) + 24 tRNA(Arg) + 23 tRNA(Asn) + 3 tRNA(Cys) + 15 tRNA(Gln) + 33 tRNA(Gly) + 12 tRNA(His) + 34 tRNA(Ile) + 44 tRNA(Leu) + 44 tRNA(Lys) + 8 tRNA(Met) + 26 tRNA(Phe) + 26 tRNA(Pro) + 27 tRNA(Ser) + 21 tRNA(Thr) + 5 tRNA(Trp) + 35 tRNA(Val) + 33 tRNA(Asp) + 41 tRNA (Glu) + PAS_chr2-1_0308_peptide | cytoplasm | - | - | -
r_PAS_chr2-1_0311_peptide_translation | 4166 H2O + 2083 ATP + 2083 GTP + 41 L-Tyrosyl-tRNA(Tyr) + 59 L-Alanyl-tRNA(Ala) + 49 L-Arginyl-tRNA(Arg) + 58 L-Asparaginyl-tRNA(Asn) + 10 L-Cysteinyl-tRNA(Cys) + 33 L-Glutaminyl-tRNA(Gln) + 59 Glycyl-tRNA(Gly) + 21 L-Histidyl-tRNA(His) + 72 L-Isoleucyl-tRNA(Ile) + 106 L-Leucyl-tRNA(Leu) + 77 L-Lysine-tRNA (Lys) + 9 L-Methionyl-tRNA (Met) + 63 L-Phenylalanyl-tRNA(Phe) + 44 L-Prolyl-tRNA(Pro) + 93 L-Seryl-tRNA(Ser) + 40 L-Threonyl-tRNA(Thr) + 6 L-Tryptophanyl-tRNA(Trp) + 61 L-Valyl-tRNA(Val) + 69 L-Aspartyl-tRNA(Asp) + 71 L-Glutamyl-tRNA(Glu) -> 4166 H+ + 4166 Phosphate + 2083 ADP + 2083 GDP + 41 tRNA(Tyr) + 59 tRNA(Ala) + 49 tRNA(Arg) + 58 tRNA(Asn) + 10 tRNA(Cys) + 33 tRNA(Gln) + 59 tRNA(Gly) + 21 tRNA(His) + 72 tRNA(Ile) + 106 tRNA(Leu) + 77 tRNA(Lys) + 9 tRNA(Met) + 63 tRNA(Phe) + 44 tRNA(Pro) + 93 tRNA(Ser) + 40 tRNA(Thr) + 6 tRNA(Trp) + 61 tRNA(Val) + 69 tRNA(Asp) + 71 tRNA (Glu) + PAS_chr2-1_0311_peptide | cytoplasm | - | - | -
r_PAS_chr2-1_0313_peptide_translation | 1446 H2O + 723 ATP + 723 GTP + 8 L-Tyrosyl-tRNA(Tyr) + 30 L-Alanyl-tRNA(Ala) + 7 L-Arginyl-tRNA(Arg) + 14 L-Asparaginyl-tRNA(Asn) + 8 L-Cysteinyl-tRNA(Cys) + 6 L-Glutaminyl-tRNA(Gln) + 28 Glycyl-tRNA(Gly) + 9 L-Histidyl-tRNA(His) + 25 L-Isoleucyl-tRNA(Ile) + 30 L-Leucyl-tRNA(Leu) + 29 L-Lysine-tRNA (Lys) + 5 L-Methionyl-tRNA (Met) + 11 L-Phenylalanyl-tRNA(Phe) + 16 L-Prolyl-tRNA(Pro) + 21 L-Seryl-tRNA(Ser) + 28 L-Threonyl-tRNA(Thr) + 3 L-Tryptophanyl-tRNA(Trp) + 40 L-Valyl-tRNA(Val) + 23 L-Aspartyl-tRNA(Asp) + 20 L-Glutamyl-tRNA(Glu) -> 1446 H+ + 1446 Phosphate + 723 ADP + 723 GDP + 8 tRNA(Tyr) + 30 tRNA(Ala) + 7 tRNA(Arg) + 14 tRNA(Asn) + 8 tRNA(Cys) + 6 tRNA(Gln) + 28 tRNA(Gly) + 9 tRNA(His) + 25 tRNA(Ile) + 30 tRNA(Leu) + 29 tRNA(Lys) + 5 tRNA(Met) + 11 tRNA(Phe) + 16 tRNA(Pro) + 21 tRNA(Ser) + 28 tRNA(Thr) + 3 tRNA(Trp) + 40 tRNA(Val) + 23 tRNA(Asp) + 20 tRNA (Glu) + PAS_chr2-1_0313_peptide | cytoplasm | - | - | -
r_PAS_chr2-1_0343_peptide_translation | 1994 H2O + 997 ATP + 997 GTP + 23 L-Tyrosyl-tRNA(Tyr) + 31 L-Alanyl-tRNA(Ala) + 15 L-Arginyl-tRNA(Arg) + 30 L-Asparaginyl-tRNA(Asn) + 9 L-Cysteinyl-tRNA(Cys) + 10 L-Glutaminyl-tRNA(Gln) + 37 Glycyl-tRNA(Gly) + 17 L-Histidyl-tRNA(His) + 27 L-Isoleucyl-tRNA(Ile) + 43 L-Leucyl-tRNA(Leu) + 33 L-Lysine-tRNA (Lys) + 8 L-Methionyl-tRNA (Met) + 26 L-Phenylalanyl-tRNA(Phe) + 21 L-Prolyl-tRNA(Pro) + 37 L-Seryl-tRNA(Ser) + 29 L-Threonyl-tRNA(Thr) + 5 L-Tryptophanyl-tRNA(Trp) + 32 L-Valyl-tRNA(Val) + 38 L-Aspartyl-tRNA(Asp) + 27 L-Glutamyl-tRNA(Glu) -> 1994 H+ + 1994 Phosphate + 997 ADP + 997 GDP + 23 tRNA(Tyr) + 31 tRNA(Ala) + 15 tRNA(Arg) + 30 tRNA(Asn) + 9 tRNA(Cys) + 10 tRNA(Gln) + 37 tRNA(Gly) + 17 tRNA(His) + 27 tRNA(Ile) + 43 tRNA(Leu) + 33 tRNA(Lys) + 8 tRNA(Met) + 26 tRNA(Phe) + 21 tRNA(Pro) + 37 tRNA(Ser) + 29 tRNA(Thr) + 5 tRNA(Trp) + 32 tRNA(Val) + 38 tRNA(Asp) + 27 tRNA (Glu) + PAS_chr2-1_0343_peptide | cytoplasm | - | - | -
r_PAS_chr2-1_0344_peptide_translation | 438 H2O + 219 ATP + 219 GTP + 2 L-Tyrosyl-tRNA(Tyr) + 5 L-Alanyl-tRNA(Ala) + 8 L-Arginyl-tRNA(Arg) + 4 L-Asparaginyl-tRNA(Asn) + 6 L-Cysteinyl-tRNA(Cys) + 6 L-Glutaminyl-tRNA(Gln) + 4 Glycyl-tRNA(Gly) + L-Histidyl-tRNA(His) + 5 L-Isoleucyl-tRNA(Ile) + 10 L-Leucyl-tRNA(Leu) + 11 L-Lysine-tRNA (Lys) + 5 L-Methionyl-tRNA (Met) + 2 L-Phenylalanyl-tRNA(Phe) + 6 L-Prolyl-tRNA(Pro) + 6 L-Seryl-tRNA(Ser) + 6 L-Threonyl-tRNA(Thr) + 5 L-Valyl-tRNA(Val) + 9 L-Aspartyl-tRNA(Asp) + 8 L-Glutamyl-tRNA(Glu) -> 438 H+ + 438 Phosphate + 219 ADP + 219 GDP + 2 tRNA(Tyr) + 5 tRNA(Ala) + 8 tRNA(Arg) + 4 tRNA(Asn) + 6 tRNA(Cys) + 6 tRNA(Gln) + 4 tRNA(Gly) + tRNA(His) + 5 tRNA(Ile) + 10 tRNA(Leu) + 11 tRNA(Lys) + 5 tRNA(Met) + 2 tRNA(Phe) + 6 tRNA(Pro) + 6 tRNA(Ser) + 6 tRNA(Thr) + 5 tRNA(Val) + 9 tRNA(Asp) + 8 tRNA (Glu) + PAS_chr2-1_0344_peptide | cytoplasm | - | - | -
r_PAS_chr2-1_0346_peptide_translation | 2982 H2O + 1491 ATP + 1491 GTP + 34 L-Tyrosyl-tRNA(Tyr) + 43 L-Alanyl-tRNA(Ala) + 27 L-Arginyl-tRNA(Arg) + 46 L-Asparaginyl-tRNA(Asn) + 13 L-Cysteinyl-tRNA(Cys) + 22 L-Glutaminyl-tRNA(Gln) + 44 Glycyl-tRNA(Gly) + 16 L-Histidyl-tRNA(His) + 42 L-Isoleucyl-tRNA(Ile) + 76 L-Leucyl-tRNA(Leu) + 56 L-Lysine-tRNA (Lys) + 8 L-Methionyl-tRNA (Met) + 32 L-Phenylalanyl-tRNA(Phe) + 35 L-Prolyl-tRNA(Pro) + 55 L-Seryl-tRNA(Ser) + 40 L-Threonyl-tRNA(Thr) + 14 L-Tryptophanyl-tRNA(Trp) + 49 L-Valyl-tRNA(Val) + 41 L-Aspartyl-tRNA(Asp) + 52 L-Glutamyl-tRNA(Glu) -> 2982 H+ + 2982 Phosphate + 1491 ADP + 1491 GDP + 34 tRNA(Tyr) + 43 tRNA(Ala) + 27 tRNA(Arg) + 46 tRNA(Asn) + 13 tRNA(Cys) + 22 tRNA(Gln) + 44 tRNA(Gly) + 16 tRNA(His) + 42 tRNA(Ile) + 76 tRNA(Leu) + 56 tRNA(Lys) + 8 tRNA(Met) + 32 tRNA(Phe) + 35 tRNA(Pro) + 55 tRNA(Ser) + 40 tRNA(Thr) + 14 tRNA(Trp) + 49 tRNA(Val) + 41 tRNA(Asp) + 52 tRNA (Glu) + PAS_chr2-1_0346_peptide | cytoplasm | - | - | -
r_PAS_chr2-1_0351_peptide_translation | 2254 H2O + 1127 ATP + 1127 GTP + 26 L-Tyrosyl-tRNA(Tyr) + 47 L-Alanyl-tRNA(Ala) + 20 L-Arginyl-tRNA(Arg) + 33 L-Asparaginyl-tRNA(Asn) + 5 L-Cysteinyl-tRNA(Cys) + 7 L-Glutaminyl-tRNA(Gln) + 51 Glycyl-tRNA(Gly) + 5 L-Histidyl-tRNA(His) + 46 L-Isoleucyl-tRNA(Ile) + 50 L-Leucyl-tRNA(Leu) + 20 L-Lysine-tRNA (Lys) + 10 L-Methionyl-tRNA (Met) + 40 L-Phenylalanyl-tRNA(Phe) + 23 L-Prolyl-tRNA(Pro) + 45 L-Seryl-tRNA(Ser) + 20 L-Threonyl-tRNA(Thr) + 13 L-Tryptophanyl-tRNA(Trp) + 61 L-Valyl-tRNA(Val) + 15 L-Aspartyl-tRNA(Asp) + 26 L-Glutamyl-tRNA(Glu) -> 2254 H+ + 2254 Phosphate + 1127 ADP + 1127 GDP + 26 tRNA(Tyr) + 47 tRNA(Ala) + 20 tRNA(Arg) + 33 tRNA(Asn) + 5 tRNA(Cys) + 7 tRNA(Gln) + 51 tRNA(Gly) + 5 tRNA(His) + 46 tRNA(Ile) + 50 tRNA(Leu) + 20 tRNA(Lys) + 10 tRNA(Met) + 40 tRNA(Phe) + 23 tRNA(Pro) + 45 tRNA(Ser) + 20 tRNA(Thr) + 13 tRNA(Trp) + 61 tRNA(Val) + 15 tRNA(Asp) + 26 tRNA (Glu) + PAS_chr2-1_0351_peptide | cytoplasm | - | - | -
r_PAS_chr2-1_0358_peptide_translation | 1566 H2O + 783 ATP + 783 GTP + 11 L-Tyrosyl-tRNA(Tyr) + 26 L-Alanyl-tRNA(Ala) + 17 L-Arginyl-tRNA(Arg) + 19 L-Asparaginyl-tRNA(Asn) + 8 L-Cysteinyl-tRNA(Cys) + 14 L-Glutaminyl-tRNA(Gln) + 23 Glycyl-tRNA(Gly) + 9 L-Histidyl-tRNA(His) + 27 L-Isoleucyl-tRNA(Ile) + 44 L-Leucyl-tRNA(Leu) + 19 L-Lysine-tRNA (Lys) + 13 L-Methionyl-tRNA (Met) + 12 L-Phenylalanyl-tRNA(Phe) + 18 L-Prolyl-tRNA(Pro) + 29 L-Seryl-tRNA(Ser) + 28 L-Threonyl-tRNA(Thr) + 2 L-Tryptophanyl-tRNA(Trp) + 27 L-Valyl-tRNA(Val) + 25 L-Aspartyl-tRNA(Asp) + 20 L-Glutamyl-tRNA(Glu) -> 1566 H+ + 1566 Phosphate + 783 ADP + 783 GDP + 11 tRNA(Tyr) + 26 tRNA(Ala) + 17 tRNA(Arg) + 19 tRNA(Asn) + 8 tRNA(Cys) + 14 tRNA(Gln) + 23 tRNA(Gly) + 9 tRNA(His) + 27 tRNA(Ile) + 44 tRNA(Leu) + 19 tRNA(Lys) + 13 tRNA(Met) + 12 tRNA(Phe) + 18 tRNA(Pro) + 29 tRNA(Ser) + 28 tRNA(Thr) + 2 tRNA(Trp) + 27 tRNA(Val) + 25 tRNA(Asp) + 20 tRNA (Glu) + PAS_chr2-1_0358_peptide | cytoplasm | - | - | -
r_PAS_chr2-1_0359_peptide_translation | 970 H2O + 485 ATP + 485 GTP + 10 L-Tyrosyl-tRNA(Tyr) + 11 L-Alanyl-tRNA(Ala) + 12 L-Arginyl-tRNA(Arg) + 9 L-Asparaginyl-tRNA(Asn) + 6 L-Cysteinyl-tRNA(Cys) + 11 L-Glutaminyl-tRNA(Gln) + 12 Glycyl-tRNA(Gly) + 6 L-Histidyl-tRNA(His) + 13 L-Isoleucyl-tRNA(Ile) + 20 L-Leucyl-tRNA(Leu) + 17 L-Lysine-tRNA (Lys) + 11 L-Methionyl-tRNA (Met) + 9 L-Phenylalanyl-tRNA(Phe) + 23 L-Prolyl-tRNA(Pro) + 9 L-Seryl-tRNA(Ser) + 19 L-Threonyl-tRNA(Thr) + 16 L-Valyl-tRNA(Val) + 14 L-Aspartyl-tRNA(Asp) + 14 L-Glutamyl-tRNA(Glu) -> 970 H+ + 970 Phosphate + 485 ADP + 485 GDP + 10 tRNA(Tyr) + 11 tRNA(Ala) + 12 tRNA(Arg) + 9 tRNA(Asn) + 6 tRNA(Cys) + 11 tRNA(Gln) + 12 tRNA(Gly) + 6 tRNA(His) + 13 tRNA(Ile) + 20 tRNA(Leu) + 17 tRNA(Lys) + 11 tRNA(Met) + 9 tRNA(Phe) + 23 tRNA(Pro) + 9 tRNA(Ser) + 19 tRNA(Thr) + 16 tRNA(Val) + 14 tRNA(Asp) + 14 tRNA (Glu) + PAS_chr2-1_0359_peptide | cytoplasm | - | - | -
r_PAS_chr2-1_0360_peptide_translation | 1466 H2O + 733 ATP + 733 GTP + 12 L-Tyrosyl-tRNA(Tyr) + 20 L-Alanyl-tRNA(Ala) + 18 L-Arginyl-tRNA(Arg) + 14 L-Asparaginyl-tRNA(Asn) + 4 L-Cysteinyl-tRNA(Cys) + 13 L-Glutaminyl-tRNA(Gln) + 29 Glycyl-tRNA(Gly) + 9 L-Histidyl-tRNA(His) + 21 L-Isoleucyl-tRNA(Ile) + 45 L-Leucyl-tRNA(Leu) + 21 L-Lysine-tRNA (Lys) + 3 L-Methionyl-tRNA (Met) + 16 L-Phenylalanyl-tRNA(Phe) + 14 L-Prolyl-tRNA(Pro) + 35 L-Seryl-tRNA(Ser) + 17 L-Threonyl-tRNA(Thr) + 2 L-Tryptophanyl-tRNA(Trp) + 31 L-Valyl-tRNA(Val) + 19 L-Aspartyl-tRNA(Asp) + 23 L-Glutamyl-tRNA(Glu) -> 1466 H+ + 1466 Phosphate + 733 ADP + 733 GDP + 12 tRNA(Tyr) + 20 tRNA(Ala) + 18 tRNA(Arg) + 14 tRNA(Asn) + 4 tRNA(Cys) + 13 tRNA(Gln) + 29 tRNA(Gly) + 9 tRNA(His) + 21 tRNA(Ile) + 45 tRNA(Leu) + 21 tRNA(Lys) + 3 tRNA(Met) + 16 tRNA(Phe) + 14 tRNA(Pro) + 35 tRNA(Ser) + 17 tRNA(Thr) + 2 tRNA(Trp) + 31 tRNA(Val) + 19 tRNA(Asp) + 23 tRNA (Glu) + PAS_chr2-1_0360_peptide | cytoplasm | - | - | -
r_PAS_chr2-1_0363_peptide_translation | 490 H2O + 245 ATP + 245 GTP + 5 L-Tyrosyl-tRNA(Tyr) + 14 L-Alanyl-tRNA(Ala) + 8 L-Arginyl-tRNA(Arg) + 5 L-Asparaginyl-tRNA(Asn) + 2 L-Glutaminyl-tRNA(Gln) + 6 Glycyl-tRNA(Gly) + 8 L-Histidyl-tRNA(His) + 3 L-Isoleucyl-tRNA(Ile) + 6 L-Leucyl-tRNA(Leu) + 10 L-Lysine-tRNA (Lys) + 2 L-Methionyl-tRNA (Met) + 8 L-Phenylalanyl-tRNA(Phe) + 5 L-Prolyl-tRNA(Pro) + 5 L-Seryl-tRNA(Ser) + 8 L-Threonyl-tRNA(Thr) + 4 L-Tryptophanyl-tRNA(Trp) + 9 L-Valyl-tRNA(Val) + 8 L-Aspartyl-tRNA(Asp) + 6 L-Glutamyl-tRNA(Glu) -> 490 H+ + 490 Phosphate + 245 ADP + 245 GDP + 5 tRNA(Tyr) + 14 tRNA(Ala) + 8 tRNA(Arg) + 5 tRNA(Asn) + 2 tRNA(Gln) + 6 tRNA(Gly) + 8 tRNA(His) + 3 tRNA(Ile) + 6 tRNA(Leu) + 10 tRNA(Lys) + 2 tRNA(Met) + 8 tRNA(Phe) + 5 tRNA(Pro) + 5 tRNA(Ser) + 8 tRNA(Thr) + 4 tRNA(Trp) + 9 tRNA(Val) + 8 tRNA(Asp) + 6 tRNA (Glu) + PAS_chr2-1_0363_peptide | cytoplasm | - | - | -
r_PAS_chr2-1_0368_peptide_translation | 3138 H2O + 1569 ATP + 1569 GTP + 17 L-Tyrosyl-tRNA(Tyr) + 58 L-Alanyl-tRNA(Ala) + 35 L-Arginyl-tRNA(Arg) + 24 L-Asparaginyl-tRNA(Asn) + 10 L-Cysteinyl-tRNA(Cys) + 23 L-Glutaminyl-tRNA(Gln) + 61 Glycyl-tRNA(Gly) + 18 L-Histidyl-tRNA(His) + 57 L-Isoleucyl-tRNA(Ile) + 60 L-Leucyl-tRNA(Leu) + 65 L-Lysine-tRNA (Lys) + 16 L-Methionyl-tRNA (Met) + 32 L-Phenylalanyl-tRNA(Phe) + 38 L-Prolyl-tRNA(Pro) + 46 L-Seryl-tRNA(Ser) + 48 L-Threonyl-tRNA(Thr) + 6 L-Tryptophanyl-tRNA(Trp) + 49 L-Valyl-tRNA(Val) + 57 L-Aspartyl-tRNA(Asp) + 64 L-Glutamyl-tRNA(Glu) -> 3138 H+ + 3138 Phosphate + 1569 ADP + 1569 GDP + 17 tRNA(Tyr) + 58 tRNA(Ala) + 35 tRNA(Arg) + 24 tRNA(Asn) + 10 tRNA(Cys) + 23 tRNA(Gln) + 61 tRNA(Gly) + 18 tRNA(His) + 57 tRNA(Ile) + 60 tRNA(Leu) + 65 tRNA(Lys) + 16 tRNA(Met) + 32 tRNA(Phe) + 38 tRNA(Pro) + 46 tRNA(Ser) + 48 tRNA(Thr) + 6 tRNA(Trp) + 49 tRNA(Val) + 57 tRNA(Asp) + 64 tRNA (Glu) + PAS_chr2-1_0368_peptide | cytoplasm | - | - | -
r_PAS_chr2-1_0383_peptide_translation | 2006 H2O + 1003 ATP + 1003 GTP + 19 L-Tyrosyl-tRNA(Tyr) + 30 L-Alanyl-tRNA(Ala) + 30 L-Arginyl-tRNA(Arg) + 19 L-Asparaginyl-tRNA(Asn) + 9 L-Cysteinyl-tRNA(Cys) + 18 L-Glutaminyl-tRNA(Gln) + 37 Glycyl-tRNA(Gly) + 16 L-Histidyl-tRNA(His) + 27 L-Isoleucyl-tRNA(Ile) + 49 L-Leucyl-tRNA(Leu) + 29 L-Lysine-tRNA (Lys) + 11 L-Methionyl-tRNA (Met) + 22 L-Phenylalanyl-tRNA(Phe) + 30 L-Prolyl-tRNA(Pro) + 49 L-Seryl-tRNA(Ser) + 20 L-Threonyl-tRNA(Thr) + 6 L-Tryptophanyl-tRNA(Trp) + 20 L-Valyl-tRNA(Val) + 26 L-Aspartyl-tRNA(Asp) + 34 L-Glutamyl-tRNA(Glu) -> 2006 H+ + 2006 Phosphate + 1003 ADP + 1003 GDP + 19 tRNA(Tyr) + 30 tRNA(Ala) + 30 tRNA(Arg) + 19 tRNA(Asn) + 9 tRNA(Cys) + 18 tRNA(Gln) + 37 tRNA(Gly) + 16 tRNA(His) + 27 tRNA(Ile) + 49 tRNA(Leu) + 29 tRNA(Lys) + 11 tRNA(Met) + 22 tRNA(Phe) + 30 tRNA(Pro) + 49 tRNA(Ser) + 20 tRNA(Thr) + 6 tRNA(Trp) + 20 tRNA(Val) + 26 tRNA(Asp) + 34 tRNA (Glu) + PAS_chr2-1_0383_peptide | cytoplasm | - | - | -
r_PAS_chr2-1_0391_peptide_translation | 2810 H2O + 1405 ATP + 1405 GTP + 43 L-Tyrosyl-tRNA(Tyr) + 40 L-Alanyl-tRNA(Ala) + 29 L-Arginyl-tRNA(Arg) + 29 L-Asparaginyl-tRNA(Asn) + 20 L-Cysteinyl-tRNA(Cys) + 23 L-Glutaminyl-tRNA(Gln) + 48 Glycyl-tRNA(Gly) + 17 L-Histidyl-tRNA(His) + 40 L-Isoleucyl-tRNA(Ile) + 63 L-Leucyl-tRNA(Leu) + 42 L-Lysine-tRNA (Lys) + 17 L-Methionyl-tRNA (Met) + 34 L-Phenylalanyl-tRNA(Phe) + 36 L-Prolyl-tRNA(Pro) + 37 L-Seryl-tRNA(Ser) + 36 L-Threonyl-tRNA(Thr) + 17 L-Tryptophanyl-tRNA(Trp) + 44 L-Valyl-tRNA(Val) + 39 L-Aspartyl-tRNA(Asp) + 48 L-Glutamyl-tRNA(Glu) -> 2810 H+ + 2810 Phosphate + 1405 ADP + 1405 GDP + 43 tRNA(Tyr) + 40 tRNA(Ala) + 29 tRNA(Arg) + 29 tRNA(Asn) + 20 tRNA(Cys) + 23 tRNA(Gln) + 48 tRNA(Gly) + 17 tRNA(His) + 40 tRNA(Ile) + 63 tRNA(Leu) + 42 tRNA(Lys) + 17 tRNA(Met) + 34 tRNA(Phe) + 36 tRNA(Pro) + 37 tRNA(Ser) + 36 tRNA(Thr) + 17 tRNA(Trp) + 44 tRNA(Val) + 39 tRNA(Asp) + 48 tRNA (Glu) + PAS_chr2-1_0391_peptide | cytoplasm | - | - | -
r_PAS_chr2-1_0395_peptide_translation | 1850 H2O + 925 ATP + 925 GTP + 15 L-Tyrosyl-tRNA(Tyr) + 22 L-Alanyl-tRNA(Ala) + 19 L-Arginyl-tRNA(Arg) + 32 L-Asparaginyl-tRNA(Asn) + 6 L-Cysteinyl-tRNA(Cys) + 17 L-Glutaminyl-tRNA(Gln) + 28 Glycyl-tRNA(Gly) + 8 L-Histidyl-tRNA(His) + 35 L-Isoleucyl-tRNA(Ile) + 48 L-Leucyl-tRNA(Leu) + 32 L-Lysine-tRNA (Lys) + 6 L-Methionyl-tRNA (Met) + 15 L-Phenylalanyl-tRNA(Phe) + 21 L-Prolyl-tRNA(Pro) + 31 L-Seryl-tRNA(Ser) + 23 L-Threonyl-tRNA(Thr) + 6 L-Tryptophanyl-tRNA(Trp) + 35 L-Valyl-tRNA(Val) + 35 L-Aspartyl-tRNA(Asp) + 28 L-Glutamyl-tRNA(Glu) -> 1850 H+ + 1850 Phosphate + 925 ADP + 925 GDP + 15 tRNA(Tyr) + 22 tRNA(Ala) + 19 tRNA(Arg) + 32 tRNA(Asn) + 6 tRNA(Cys) + 17 tRNA(Gln) + 28 tRNA(Gly) + 8 tRNA(His) + 35 tRNA(Ile) + 48 tRNA(Leu) + 32 tRNA(Lys) + 6 tRNA(Met) + 15 tRNA(Phe) + 21 tRNA(Pro) + 31 tRNA(Ser) + 23 tRNA(Thr) + 6 tRNA(Trp) + 35 tRNA(Val) + 35 tRNA(Asp) + 28 tRNA (Glu) + PAS_chr2-1_0395_peptide | cytoplasm | - | - | -
r_PAS_chr2-1_0396_peptide_translation | 2194 H2O + 1097 ATP + 1097 GTP + 26 L-Tyrosyl-tRNA(Tyr) + 30 L-Alanyl-tRNA(Ala) + 22 L-Arginyl-tRNA(Arg) + 23 L-Asparaginyl-tRNA(Asn) + 7 L-Cysteinyl-tRNA(Cys) + 21 L-Glutaminyl-tRNA(Gln) + 28 Glycyl-tRNA(Gly) + 12 L-Histidyl-tRNA(His) + 30 L-Isoleucyl-tRNA(Ile) + 55 L-Leucyl-tRNA(Leu) + 39 L-Lysine-tRNA (Lys) + 11 L-Methionyl-tRNA (Met) + 30 L-Phenylalanyl-tRNA(Phe) + 23 L-Prolyl-tRNA(Pro) + 51 L-Seryl-tRNA(Ser) + 27 L-Threonyl-tRNA(Thr) + 12 L-Tryptophanyl-tRNA(Trp) + 34 L-Valyl-tRNA(Val) + 37 L-Aspartyl-tRNA(Asp) + 30 L-Glutamyl-tRNA(Glu) -> 2194 H+ + 2194 Phosphate + 1097 ADP + 1097 GDP + 26 tRNA(Tyr) + 30 tRNA(Ala) + 22 tRNA(Arg) + 23 tRNA(Asn) + 7 tRNA(Cys) + 21 tRNA(Gln) + 28 tRNA(Gly) + 12 tRNA(His) + 30 tRNA(Ile) + 55 tRNA(Leu) + 39 tRNA(Lys) + 11 tRNA(Met) + 30 tRNA(Phe) + 23 tRNA(Pro) + 51 tRNA(Ser) + 27 tRNA(Thr) + 12 tRNA(Trp) + 34 tRNA(Val) + 37 tRNA(Asp) + 30 tRNA (Glu) + PAS_chr2-1_0396_peptide | cytoplasm | - | - | -
r_PAS_chr2-1_0400_peptide_translation | 1938 H2O + 969 ATP + 969 GTP + 18 L-Tyrosyl-tRNA(Tyr) + 25 L-Alanyl-tRNA(Ala) + 21 L-Arginyl-tRNA(Arg) + 25 L-Asparaginyl-tRNA(Asn) + 6 L-Cysteinyl-tRNA(Cys) + 15 L-Glutaminyl-tRNA(Gln) + 32 Glycyl-tRNA(Gly) + 10 L-Histidyl-tRNA(His) + 32 L-Isoleucyl-tRNA(Ile) + 43 L-Leucyl-tRNA(Leu) + 27 L-Lysine-tRNA (Lys) + 13 L-Methionyl-tRNA (Met) + 21 L-Phenylalanyl-tRNA(Phe) + 30 L-Prolyl-tRNA(Pro) + 45 L-Seryl-tRNA(Ser) + 28 L-Threonyl-tRNA(Thr) + 2 L-Tryptophanyl-tRNA(Trp) + 35 L-Valyl-tRNA(Val) + 30 L-Aspartyl-tRNA(Asp) + 26 L-Glutamyl-tRNA(Glu) -> 1938 H+ + 1938 Phosphate + 969 ADP + 969 GDP + 18 tRNA(Tyr) + 25 tRNA(Ala) + 21 tRNA(Arg) + 25 tRNA(Asn) + 6 tRNA(Cys) + 15 tRNA(Gln) + 32 tRNA(Gly) + 10 tRNA(His) + 32 tRNA(Ile) + 43 tRNA(Leu) + 27 tRNA(Lys) + 13 tRNA(Met) + 21 tRNA(Phe) + 30 tRNA(Pro) + 45 tRNA(Ser) + 28 tRNA(Thr) + 2 tRNA(Trp) + 35 tRNA(Val) + 30 tRNA(Asp) + 26 tRNA (Glu) + PAS_chr2-1_0400_peptide | cytoplasm | - | - | -
r_PAS_chr2-1_0402_peptide_translation | 3962 H2O + 1981 ATP + 1981 GTP + 32 L-Tyrosyl-tRNA(Tyr) + 72 L-Alanyl-tRNA(Ala) + 53 L-Arginyl-tRNA(Arg) + 37 L-Asparaginyl-tRNA(Asn) + 15 L-Cysteinyl-tRNA(Cys) + 30 L-Glutaminyl-tRNA(Gln) + 81 Glycyl-tRNA(Gly) + 19 L-Histidyl-tRNA(His) + 71 L-Isoleucyl-tRNA(Ile) + 80 L-Leucyl-tRNA(Leu) + 56 L-Lysine-tRNA (Lys) + 11 L-Methionyl-tRNA (Met) + 39 L-Phenylalanyl-tRNA(Phe) + 35 L-Prolyl-tRNA(Pro) + 85 L-Seryl-tRNA(Ser) + 63 L-Threonyl-tRNA(Thr) + 11 L-Tryptophanyl-tRNA(Trp) + 73 L-Valyl-tRNA(Val) + 59 L-Aspartyl-tRNA(Asp) + 68 L-Glutamyl-tRNA(Glu) -> 3962 H+ + 3962 Phosphate + 1981 ADP + 1981 GDP + 32 tRNA(Tyr) + 72 tRNA(Ala) + 53 tRNA(Arg) + 37 tRNA(Asn) + 15 tRNA(Cys) + 30 tRNA(Gln) + 81 tRNA(Gly) + 19 tRNA(His) + 71 tRNA(Ile) + 80 tRNA(Leu) + 56 tRNA(Lys) + 11 tRNA(Met) + 39 tRNA(Phe) + 35 tRNA(Pro) + 85 tRNA(Ser) + 63 tRNA(Thr) + 11 tRNA(Trp) + 73 tRNA(Val) + 59 tRNA(Asp) + 68 tRNA (Glu) + PAS_chr2-1_0402_peptide | cytoplasm | - | - | -
r_PAS_chr2-1_0409_peptide_translation | 1586 H2O + 793 ATP + 793 GTP + 15 L-Tyrosyl-tRNA(Tyr) + 21 L-Alanyl-tRNA(Ala) + 15 L-Arginyl-tRNA(Arg) + 18 L-Asparaginyl-tRNA(Asn) + 7 L-Cysteinyl-tRNA(Cys) + 12 L-Glutaminyl-tRNA(Gln) + 17 Glycyl-tRNA(Gly) + 13 L-Histidyl-tRNA(His) + 21 L-Isoleucyl-tRNA(Ile) + 56 L-Leucyl-tRNA(Leu) + 24 L-Lysine-tRNA (Lys) + 19 L-Methionyl-tRNA (Met) + 25 L-Phenylalanyl-tRNA(Phe) + 17 L-Prolyl-tRNA(Pro) + 24 L-Seryl-tRNA(Ser) + 13 L-Threonyl-tRNA(Thr) + 12 L-Tryptophanyl-tRNA(Trp) + 25 L-Valyl-tRNA(Val) + 25 L-Aspartyl-tRNA(Asp) + 17 L-Glutamyl-tRNA(Glu) -> 1586 H+ + 1586 Phosphate + 793 ADP + 793 GDP + 15 tRNA(Tyr) + 21 tRNA(Ala) + 15 tRNA(Arg) + 18 tRNA(Asn) + 7 tRNA(Cys) + 12 tRNA(Gln) + 17 tRNA(Gly) + 13 tRNA(His) + 21 tRNA(Ile) + 56 tRNA(Leu) + 24 tRNA(Lys) + 19 tRNA(Met) + 25 tRNA(Phe) + 17 tRNA(Pro) + 24 tRNA(Ser) + 13 tRNA(Thr) + 12 tRNA(Trp) + 25 tRNA(Val) + 25 tRNA(Asp) + 17 tRNA (Glu) + PAS_chr2-1_0409_peptide | cytoplasm | - | - | -
r_PAS_chr2-1_0415_peptide_translation | 2290 H2O + 1145 ATP + 1145 GTP + 19 L-Tyrosyl-tRNA(Tyr) + 44 L-Alanyl-tRNA(Ala) + 26 L-Arginyl-tRNA(Arg) + 28 L-Asparaginyl-tRNA(Asn) + 10 L-Cysteinyl-tRNA(Cys) + 24 L-Glutaminyl-tRNA(Gln) + 32 Glycyl-tRNA(Gly) + 11 L-Histidyl-tRNA(His) + 34 L-Isoleucyl-tRNA(Ile) + 50 L-Leucyl-tRNA(Leu) + 37 L-Lysine-tRNA (Lys) + 8 L-Methionyl-tRNA (Met) + 24 L-Phenylalanyl-tRNA(Phe) + 31 L-Prolyl-tRNA(Pro) + 47 L-Seryl-tRNA(Ser) + 25 L-Threonyl-tRNA(Thr) + 7 L-Tryptophanyl-tRNA(Trp) + 41 L-Valyl-tRNA(Val) + 39 L-Aspartyl-tRNA(Asp) + 35 L-Glutamyl-tRNA(Glu) -> 2290 H+ + 2290 Phosphate + 1145 ADP + 1145 GDP + 19 tRNA(Tyr) + 44 tRNA(Ala) + 26 tRNA(Arg) + 28 tRNA(Asn) + 10 tRNA(Cys) + 24 tRNA(Gln) + 32 tRNA(Gly) + 11 tRNA(His) + 34 tRNA(Ile) + 50 tRNA(Leu) + 37 tRNA(Lys) + 8 tRNA(Met) + 24 tRNA(Phe) + 31 tRNA(Pro) + 47 tRNA(Ser) + 25 tRNA(Thr) + 7 tRNA(Trp) + 41 tRNA(Val) + 39 tRNA(Asp) + 35 tRNA (Glu) + PAS_chr2-1_0415_peptide | cytoplasm | - | - | -